Vitamin A metabolism in Bacillus cereus 03BB108
Subsystem of AGORA2 Bacillus cereus 03BB108, a genome-scale metabolic model of Bacillus cereus 03BB108, version 2.01. It holds 4 reactions and 10 genes.

- NAD+ + All-trans-Retinol ⇌ H+ + NADH + All-trans-Retinal in the cytosol. Retinol Dehydrogenase (All-Trans) (EC 1.1.1.1, 1.1.1.105), encoded by AK40_RS08215 or AK40_RS18690 or WP_000644531.1 or AK40_RS10110 or WP_001995395.1 or WP_000546073.1 or WP_000645285.1.
- All-trans-Retinol ⇌ 11-cis-retinol in the cytosol. Retinol Isomerase (11-Cis) (EC 5.2.1.7), encoded by WP_001231037.1.
- Palmitoyl-CoA (n-C16:0CoA) + 11-cis-retinol ⇌ 11-Cis-Retinyl-Palmitate + CoA in the cytosol. Long-Chain-Alcohol O-Fatty-Acyltransferase (EC 2.3.1.75, 2.3.1.76, 2.3.1.135), encoded by AK40_RS24100 or WP_001994924.1.
- Acyl coenzyme A + All-trans-Retinol ⇌ Retinyl Ester + CoA + H+ in the cytosol. Acyl-CoA:retinol O-acyltransferase, encoded by AK40_RS24100 or WP_001994924.1.

Genes: AK40_RS24100, WP_001994924.1, AK40_RS08215, AK40_RS18690, WP_000644531.1, AK40_RS10110, WP_001995395.1, WP_000546073.1, WP_000645285.1, WP_001231037.1